One subsystem of GCF_022693425.1 (pascalaldo/bigg_models_data), a genome-scale metabolic model of an organism or community that the file does not name: 3 reactions and 5 genes.
The model file names no subsystems; reactions are grouped by the subsystem or pathway that their identifiers have in BiGG, VMH, KEGG or MetaCyc, so a group may be only a fragment of its pathway.

reaction | equation | compartment | EC | gene rule | PMID
Deamino-NAD+ nucleotidohydrolase | Deamino-NAD+ + H2O => AMP + 2 H+ + Nicotinate D-ribonucleotide | cytosol | 3.6.1.22, 3.6.1.9 | CLOINNGCF_022693425_07495 | -
Nicotinate-mononucleotide adenylyltransferase | ATP + Deamino-NAD+ + L-Glutamine + H2O => AMP + L-Glutamate + H+ + NAD+ + Diphosphate | cytosol | 6.3.5.1 | CLOINNGCF_022693425_01495 or CLOINNGCF_022693425_01725 | -
Purine nucleoside phosphorylase | Phosphate + N Ribosylnicotinamide <=> H+ + Nicotinamide + Alpha-D-Ribose 1-phosphate | cytosol | 2.4.2.1 | CLOINNGCF_022693425_00775 or CLOINNGCF_022693425_05545 | -

Genes: CLOINNGCF_022693425_07495, CLOINNGCF_022693425_01495, CLOINNGCF_022693425_01725, CLOINNGCF_022693425_00775, CLOINNGCF_022693425_05545

Subsystem: NAD Metabolism